cholesterol degradation to androstenedione II (cholesterol dehydrogenase) in Lachnobacterium bovis C6A12
Subsystem of Lachnobacterium_bovis_C6A12_[LacbovC6A12_FD]-draft (thh32/MiMiC2), a genome-scale metabolic model of Lachnobacterium bovis C6A12. It holds 37 reactions and 2 genes.

1. (S)-3-Hydroxybutanoyl-CoA:NAD+ oxidoreductase, EC 1.1.1.35
   NAD + (S)-3-Hydroxybutyryl-CoA ⇌ H+ + NADH + Acetoacetyl-CoA  (cytosol)
   Genes: scaffold00008_20719_19877

2. (S)-3-Hydroxyhexadecanoyl-CoA:NAD+ oxidoreductase, EC 1.1.1.35
   NAD + (S)-3-Hydroxyhexadecanoyl-CoA ⇌ H+ + NADH + 3-Oxopalmitoyl-CoA  (cytosol)
   Genes: scaffold00008_20719_19877

3. myristoyl-CoA:acetylCoA C-myristoyltransferase, EC 2.3.1.16
   Acetyl-CoA + Myristoyl-CoA ⇌ CoA + 3-Oxopalmitoyl-CoA  (cytosol)
   Genes: scaffold00008_22032_20848

4. (S)-3-Hydroxydodecanoyl-CoA:NAD+ oxidoreductase, EC 1.1.1.35
   NAD + (S)-3-Hydroxydodecanoyl-CoA ⇌ H+ + NADH + 3-Oxododecanoyl-CoA  (cytosol)
   Genes: scaffold00008_20719_19877

5. Decanoyl-CoA:acetyl-CoA C-acyltransferase, EC 2.3.1.16
   Acetyl-CoA + Decanoyl-CoA ⇌ CoA + 3-Oxododecanoyl-CoA  (cytosol)
   Genes: scaffold00008_22032_20848

6. (S)-Hydroxydecanoyl-CoA:NAD+ oxidoreductase, EC 1.1.1.35
   NAD + (S)-Hydroxydecanoyl-CoA ⇌ H+ + NADH + 3-Oxodecanoyl-CoA  (cytosol)
   Genes: scaffold00008_20719_19877

7. Octanoyl-CoA:acetyl-CoA C-acyltransferase, EC 2.3.1.16
   Acetyl-CoA + Octanoyl-CoA ⇌ CoA + 3-Oxodecanoyl-CoA  (cytosol)
   Genes: scaffold00008_22032_20848

8. (S)-Hydroxyoctanoyl-CoA:NAD+ oxidoreductase, EC 1.1.1.35
   NAD + (S)-Hydroxyoctanoyl-CoA ⇌ H+ + NADH + 3-Oxooctanoyl-CoA  (cytosol)
   Genes: scaffold00008_20719_19877

9. Hexanoyl-CoA:acetyl-CoA C-acyltransferase, EC 2.3.1.16
   Acetyl-CoA + Hexanoyl-CoA ⇌ CoA + 3-Oxooctanoyl-CoA  (cytosol)
   Genes: scaffold00008_22032_20848

10. (S)-Hydroxyhexanoyl-CoA:NAD+ oxidoreductase, EC 1.1.1.35
   NAD + (S)-Hydroxyhexanoyl-CoA ⇌ H+ + NADH + 3-Oxohexanoyl-CoA  (cytosol)
   Genes: scaffold00008_20719_19877

11. butanoyl-CoA:acetyl-CoA C-butanoyltransferase, EC 2.3.1.16
   Acetyl-CoA + Butyryl-CoA ⇌ CoA + 3-Oxohexanoyl-CoA  (cytosol)
   Genes: scaffold00008_22032_20848

12. 3alpha,7alpha,24-trihydroxy-5beta-cholestanoyl-CoA:NAD+ oxidoreductase, EC 1.1.1.35
   NAD + 3alpha,7alpha,24-Trihydroxy-5beta-cholestanoyl-CoA ⇌ H+ + NADH + 3alpha,7alpha-Dihydroxy-5beta-24-oxocholestanoyl-CoA  (cytosol)
   Genes: scaffold00008_20719_19877

13. acetyl-CoA C-acyltransferase, putative / 3-ketoacyl-CoA thiolase, putative, EC 2.3.1.16
   CoA + 3alpha,7alpha-Dihydroxy-5beta-24-oxocholestanoyl-CoA → Propionyl-CoA + Chenodeoxyglycocholoyl-CoA  (cytosol)
   Genes: scaffold00008_22032_20848

14. acetyl-CoA:propanoyl-CoA 2-C-acetyltransferase, EC 2.3.1.16
   Acetyl-CoA + Propionyl-CoA ⇌ CoA + 2-Methylacetoacetyl-CoA  (cytosol)
   Genes: scaffold00008_22032_20848

15. 3alpha,7alpha,12alpha,24-tetrahydroxy-5beta-cholestanoyl-CoA:NAD+ oxidoreductase, EC 1.1.1.35
   NAD + 3alpha,7alpha,12alpha,24-Tetrahydroxy-5beta-cholestanoyl-CoA ⇌ H+ + NADH + 3alpha,7alpha,12alpha-Trihydroxy-5beta-24-oxocholestanoyl-CoA  (cytosol)
   Genes: scaffold00008_20719_19877

16. 3alpha,7alpha,12alpha,24-tetrahydroxy-5beta-cholestanoyl-CoA:NAD+ oxidoreductase, EC 1.1.1.35
   NAD + (24R,25R)-3alpha,7alpha,12alpha,24-Tetrahydroxy-5beta-cholestan-26- oyl-CoA ⇌ H+ + NADH + 3alpha,7alpha,12alpha-Trihydroxy-5beta-24-oxocholestanoyl-CoA  (cytosol)
   Genes: scaffold00008_20719_19877

17. rxn03796, EC 2.3.1.16
   CoA + Benzoyl acetyl-CoA ⇌ H+ + Acetyl-CoA + Benzoyl-CoA  (cytosol)
   Genes: scaffold00008_22032_20848

18. Acyl-CoA:acetyl-CoA C-acyltransferase, EC 2.3.1.16
   Acetyl-CoA + Acyl-CoA ⇌ CoA + 3-Oxoacyl-CoA  (cytosol)
   Genes: scaffold00008_22032_20848

19. (3S)-3-Hydroxyacyl-CoA:NAD+ oxidoreductase, EC 1.1.1.35
   NAD + (S)-3-Hydroxyacyl-CoA ⇌ H+ + NADH + 3-Oxoacyl-CoA  (cytosol)
   Genes: scaffold00008_20719_19877

20. Lauroyl-CoA:acetyl-CoA C-acyltransferase, EC 2.3.1.16
   Acetyl-CoA + Lauroyl-CoA ⇌ CoA + 3-Oxotetradecanoyl-CoA  (cytosol)
   Genes: scaffold00008_22032_20848

21. (S)-3-Hydroxytetradecanoyl-CoA:NAD+ oxidoreductase, EC 1.1.1.35
   H+ + NADH + 3-Oxotetradecanoyl-CoA → NAD + (S)-3-Hydroxytetradecanoyl-CoA  (cytosol)
   Genes: scaffold00008_20719_19877

22. rxn07681, EC 2.3.1.16
   Acetyl-CoA + OPC6-CoA ⇌ CoA + 3-Oxo-OPC8-CoA  (cytosol)
   Genes: scaffold00008_22032_20848

23. rxn07680, EC 1.1.1.35
   NAD + 3-Hydroxy-OPC8-CoA ⇌ H+ + NADH + 3-Oxo-OPC8-CoA  (cytosol)
   Genes: scaffold00008_20719_19877

24. rxn07685, EC 2.3.1.16
   Acetyl-CoA + OPC4-CoA ⇌ CoA + 3-Oxo-OPC6-CoA  (cytosol)
   Genes: scaffold00008_22032_20848

25. rxn07684, EC 1.1.1.35
   NAD + 3-Hydroxy-OPC6-CoA ⇌ H+ + NADH + 3-Oxo-OPC6-CoA  (cytosol)
   Genes: scaffold00008_20719_19877

26. rxn07689, EC 2.3.1.16
   Acetyl-CoA + (+)-7-Isojasmonic acid CoA ⇌ CoA + 3-Oxo-OPC4-CoA  (cytosol)
   Genes: scaffold00008_22032_20848

27. rxn07688, EC 1.1.1.35
   NAD + 3-Hydroxy-OPC4-CoA ⇌ H+ + NADH + 3-Oxo-OPC4-CoA  (cytosol)
   Genes: scaffold00008_20719_19877

28. rxn07727, EC 2.3.1.16
   Acetyl-CoA + (4Z,7Z,10Z,13Z,16Z,19Z)-Docosahexaenoyl-CoA ⇌ CoA + (6Z,9Z,12Z,15Z,18Z,21Z)-3-Oxotetracosahexa-6,9,12,15,18,21-enoyl-CoA  (cytosol)
   Genes: scaffold00008_22032_20848

29. rxn07743, EC 2.3.1.16
   Acetyl-CoA + (4Z,7Z,10Z,13Z,16Z)-Docosapentaenoyl-CoA ⇌ CoA + (6Z,9Z,12Z,15Z,18Z)-3-Oxotetracosapenta-6,9,12,15,18-enoyl-CoA  (cytosol)
   Genes: scaffold00008_22032_20848

30. 7-methyl-3-oxo-6-octenoyl-CoA:acetyl-CoA C-acyltransferase, EC 2.3.1.16
   CoA + 7-Methyl-3-oxo-6-octenoyl-CoA ⇌ Acetyl-CoA + 5-Methylhex-4-enoyl-CoA  (cytosol)
   Genes: scaffold00008_22032_20848

31. 3-methylcrotonyl-CoA:acetyl-CoA C-acyltransferase, EC 2.3.1.16
   CoA + 5-Methyl-3-oxo-4-hexenoyl-CoA ⇌ H+ + Acetyl-CoA + Dimethylacryloyl-CoA  (cytosol)
   Genes: scaffold00008_22032_20848

32. (3S)-3-Hydroxyacyl-CoA:NAD+ oxidoreductase, EC 1.1.1.35
   NAD + (Hydroxymethylphenyl)succinyl-CoA ⇌ H+ + NADH + Benzoylsuccinyl-CoA  (cytosol)
   Genes: scaffold00008_20719_19877

33. (S)-3-hydroxyacyl-CoA:NAD+ oxidoreductase, EC 1.1.1.157
   H+ + NADH + 3-Oxoadipyl-CoA → NAD + (3S)-3-Hydroxyadipyl-CoA  (cytosol)
   Genes: scaffold00008_20719_19877

34. 3-hydroxy-5-methylhex-4-enoyl-CoA:NAD+ oxidoreductase, EC 1.1.1.35
   NAD + 3-Hydroxy-5-methylhex-4-enoyl-CoA ⇌ H+ + NADH + 5-Methyl-3-oxo-4-hexenoyl-CoA  (cytosol)
   Genes: scaffold00008_20719_19877

35. 3-hydroxyacyl-CoA dehydrogenase (3-oxooctadecanoyl-CoA), EC 1.1.1.35
   NAD + (S)-3-Hydroxyoctadecanoyl-CoA → H+ + NADH + 3-Oxostearoyl-CoA  (cytosol)
   Genes: scaffold00008_20719_19877

36. 3-ketoacyl-CoA thiolase, EC 2.3.1.16
   CoA + 3-Oxostearoyl-CoA → H+ + Acetyl-CoA + Palmitoyl-CoA  (cytosol)
   Genes: scaffold00008_22032_20848

37. 3-Hydroxy-2-methylpropanoate:NAD+ oxidoreductase, EC 1.1.1.35
   NAD + (2R)-3-hydroxy-2-methylpropanoate ⇌ H+ + NADH + (2S)-2-methyl-3-oxopropanoate  (cytosol)
   Genes: scaffold00008_20719_19877

Genes: scaffold00008_22032_20848, scaffold00008_20719_19877